Benzoate degradation I (SMP0666938)

Organism: Bacillus subtilis
Category: Metabolite Pathway / Metabolic
Propagated by homology from SMP0246328

Summary:
Benzoate, an environmental pollutant, is utilized by bacteria such as Aromatoleum aromaticum to yield energy and carbon. While the precise transport mechanisms remain under research, it is proposed that benzoate is transported across the cell membrane passively or actively via transport proteins such as permeases and porins. Benzoate is then converted to benzoyl-CoA by benzoate-CoA ligase. Benzoyl-CoA then undergoes further degradation, catalyzed by enzymes like benzoyl-CoA reductase, leading to the formation of intermediate cyclohexane compounds which are ultimately converted into central metabolites that can enter the citrate cycle for further energy generation